EX_rib__D_e8.33-EX_cytd_e15.0Context_Model (extrevaro/e-merlin): Glutamate metabolism
Organism: Escherichia coli str. K-12 substr. MG1655
3 reactions and 4 genes.
The model file names no subsystems; reactions are grouped by the subsystem or pathway that their identifiers have in BiGG, VMH, KEGG or MetaCyc, so a group may be only a fragment of its pathway.

1. Glutamine synthetase (GLNS), EC 6.3.1.2
   ATP C10H12N5O13P3 + L-Glutamate + Ammonium => ADP C10H12N5O10P2 + L-Glutamine + H+ + Phosphate  (cytosol)
   Genes: puuA [b1297] or glnA [b3870]

2. Glutamate dehydrogenase (NADP) (GLUDy), EC 1.4.1.13, 1.4.1.3, 1.4.1.4
   L-Glutamate + H2O + NADP+ <=> 2-Oxoglutarate + H+ + NADPH + Ammonium  (cytosol)
   Genes: gdhA [b1761]

3. Glutaminase (GLUNpp), EC 1.4.1.13, 1.4.7.1, 3.5.1.2
   L-Glutamine + H2O => L-Glutamate + Ammonium  (periplasm)
   Genes: ansB [b2957]